Metabolic pathways - Saccharolobus islandicus M.16.27 (part 5 of 5)
KEGG pathway sim01100
Organism: Saccharolobus islandicus M.16.27 (Prokaryotes > Archaea > Thermoproteota > Saccharolobus)
Genes are placed on KEGG's reference pathway by orthology. The organism may not use every step.

[Further reactions]
  dCTP <=> dUTP. dCTP + H2O <=> dUTP + Ammonia (R02325, EC 3.5.4.13). Catalysed by dCTP deaminase: M1627_2022, M1627_2475.
  dUDP <=> dUMP. ATP + dUMP <=> ADP + dUDP (R02098, EC 2.7.4.9). Catalysed by dTMP kinase: M1627_0374, M1627_0375, M1627_1410.
  L-Serine <=> 5,10-Methylenetetrahydromethanopterin. L-Serine + 5,6,7,8-Tetrahydromethanopterin <=> 5,10-Methylenetetrahydromethanopterin + Glycine + H2O (R09099, EC 2.1.2.1). Catalysed by glycine hydroxymethyltransferase: M1627_1699.
  Heme <=> Heme O. Heme + H2O + trans,trans-Farnesyl diphosphate <=> Heme O + Diphosphate (R07411, EC 2.5.1.141). Catalysed by heme o synthase: M1627_1595.
  Hydroxyproline <=> L-1-Pyrroline-3-hydroxy-5-carboxylate. Hydroxyproline + NAD+ <=> L-1-Pyrroline-3-hydroxy-5-carboxylate + NADH + H+ (R03291, EC 1.5.1.2). Catalysed by pyrroline-5-carboxylate reductase: M1627_1727.
  Hydroxyproline <=> L-1-Pyrroline-3-hydroxy-5-carboxylate. Hydroxyproline + NADP+ <=> L-1-Pyrroline-3-hydroxy-5-carboxylate + NADPH + H+ (R03293, EC 1.5.1.2). Catalysed by pyrroline-5-carboxylate reductase: M1627_1727.
  alpha-D-Ribose 1-phosphate <=> D-Ribose 5-phosphate (R01057, EC 5.4.2.2). Catalysed by phosphomannomutase / phosphoglucomutase: M1627_2005.
  UMP <=> Uracil. UMP + Diphosphate <=> Uracil + 5-Phospho-alpha-D-ribose 1-diphosphate (R00966, EC 2.4.2.9). Catalysed by uracil phosphoribosyltransferase: M1627_1982.
  Riboflavin <=> FMN. CTP + Riboflavin <=> CDP + FMN (R08574, EC 2.7.1.161). Catalysed by riboflavin kinase, archaea type: M1627_1321.
  Thiamin diphosphate <=> Thiamin monophosphate. Thiamin diphosphate + H2O <=> Thiamin monophosphate + Orthophosphate (R00615, EC 3.6.1.15). Catalysed by nucleoside-triphosphatase: M1627_2840.
  Thiamin diphosphate <=> Thiamin triphosphate. Thiamin diphosphate + ADP <=> Thiamin triphosphate + AMP (R11319, EC 2.7.4.3). Catalysed by adenylate kinase: M1627_1494.
  Inositol 1-phosphate <=> myo-Inositol. Inositol 1-phosphate + H2O <=> myo-Inositol + Orthophosphate (R01185, EC 3.1.3.25). Catalysed by myo-inositol-1(or 4)-monophosphatase: M1627_0210.
  Links Menaquinol and Menaquinone. 2 Menaquinol + Oxygen + n H+ <=> 2 Menaquinone + 2 H2O + n H+ (R09492, EC 7.1.1.5). Catalysed by cytochrome aa3-600 menaquinol oxidase subunit II: M1627_2460.
  Menaquinone <=> Menaquinol. Menaquinone + H+ + NADH <=> Menaquinol + NAD+ (R02964, EC 1.6.5.2). Catalysed by NAD(P)H dehydrogenase (quinone): M1627_2294.
  2-Polyprenyl-6-methoxy-1,4-benzoquinone <=> 2-Polyprenyl-3-methyl-6-methoxy-1,4-benzoquinone. 2-Polyprenyl-6-methoxy-1,4-benzoquinone + S-Adenosyl-L-methionine <=> 2-Polyprenyl-3-methyl-6-methoxy-1,4-benzoquinone + S-Adenosyl-L-homocysteine (R08774). Catalysed by demethylmenaquinone methyltransferase / 2-methoxy-6-polyprenyl-1,4-benzoquinol methylase: M1627_0741.
  Sucrose <=> D-Glucose + D-Fructose. Sucrose + H2O <=> D-Fructose + D-Glucose (R00801, EC 3.2.1.20). Catalysed by alpha-glucosidase: M1627_2386.
  D-Glucose + ADP-glucose <=> alpha,alpha-Trehalose. ADP-glucose + D-Glucose <=> alpha,alpha-Trehalose + ADP (R08946, EC 2.4.1.245). Catalysed by trehalose synthase: M1627_2757.
  Cellobiose <=> D-Glucose. Cellobiose + H2O <=> 2 D-Glucose (R00306, EC 3.2.1.21). Catalysed by beta-glucosidase: M1627_2401.
  Cellodextrin <=> Cellobiose. Cellodextrin + (n-2) H2O <=> (n-2) D-Glucose + Cellobiose (R02887, EC 3.2.1.21). Catalysed by beta-glucosidase: M1627_2401.
  beta-D-Glucoside <=> D-Glucose. beta-D-Glucoside + H2O <=> D-Glucose + ROH (R03527, EC 3.2.1.21). Catalysed by beta-glucosidase: M1627_2401.
  UDP-glucose <=> alpha,alpha-Trehalose. UDP-glucose + D-Glucose <=> alpha,alpha-Trehalose + UDP (R11306, EC 2.4.1.245). Catalysed by trehalose synthase: M1627_2757.
  D-Glucarate <=> 5-Dehydro-4-deoxy-D-glucarate. D-Glucarate <=> 5-Dehydro-4-deoxy-D-glucarate + H2O (R02752, EC 4.2.1.40). Catalysed by glucarate dehydratase: M1627_0863, M1627_2412.
  D-Glucarate <=> 2-Dehydro-3-deoxy-D-glucarate. D-Glucarate <=> 2-Dehydro-3-deoxy-D-glucarate + H2O (R08056, EC 4.2.1.40). Catalysed by glucarate dehydratase: M1627_0863, M1627_2412.
  O-Succinyl-L-homoserine <=> 2-Oxobutanoate. O-Succinyl-L-homoserine + H2O <=> 2-Oxobutanoate + Succinate + Ammonia (R00999, EC 2.5.1.48). Catalysed by cystathionine gamma-synthase: M1627_0165.
  O-Succinyl-L-homoserine <=> L-Homocysteine. O-Succinyl-L-homoserine + Hydrogen sulfide <=> L-Homocysteine + Succinate (R01288, EC 2.5.1.48). Catalysed by cystathionine gamma-synthase: M1627_0165.
  Adenosyl cobyrinate hexaamide <=> Adenosyl cobinamide. Adenosyl cobyrinate hexaamide + (R)-1-Aminopropan-2-ol <=> Adenosyl cobinamide + H2O (R05226, EC 3.5.1.90). Catalysed by adenosylcobinamide hydrolase: M1627_0528.
  (Indol-3-yl)acetamide <=> Indole-3-acetate. (Indol-3-yl)acetamide + H2O <=> Indole-3-acetate + Ammonia (R03096, EC 3.5.1.4). Catalysed by amidase: M1627_0353.
  Phenylacetyl-CoA <=> Phenylacetic acid. Phenylacetyl-CoA + H2O <=> Phenylacetic acid + CoA (R09840, EC 3.1.2.-). Catalysed by acyl-CoA thioesterase: M1627_2744.
  3-Oxoadipate <=> 2-Maleylacetate. 3-Oxoadipate + NAD+ <=> 2-Maleylacetate + NADH + H+ (R02988, EC 1.3.1.32). Catalysed by maleylacetate reductase: M1627_0282.
  3-Oxoadipate <=> 2-Maleylacetate. 3-Oxoadipate + NADP+ <=> 2-Maleylacetate + NADPH + H+ (R02989, EC 1.3.1.32). Catalysed by maleylacetate reductase: M1627_0282.
  Formylanthranilate <=> Anthranilate. Formylanthranilate + H2O <=> Formate + Anthranilate (R00988, EC 3.5.1.9). Catalysed by arylformamidase: M1627_0876.
  Nicotinate D-ribonucleotide <=> Nicotinate. Nicotinate D-ribonucleotide + Diphosphate + ADP + Orthophosphate <=> Nicotinate + 5-Phospho-alpha-D-ribose 1-diphosphate + ATP + H2O + H+ (R01724, EC 6.3.4.21). Catalysed by nicotinate phosphoribosyltransferase: M1627_1868.
  NAD+ <=> NADP+. ATP + NAD+ <=> ADP + NADP+ (R00104, EC 2.7.1.23). Catalysed by NAD+ kinase: M1627_0035.
  NAD+ <=> Nicotinamide. NAD+ + Histone N6-acetyl-L-lysine + H2O <=> Nicotinamide + Histone-L-lysine + O-Acetyl-ADP-ribose + H+ (R10633, EC 2.3.1.286). Catalysed by NAD-dependent protein deacetylase/lipoamidase: M1627_0267.
  NAD+ <=> Nicotinamide. NAD+ + Protein N6-acetyl-L-lysine + H2O <=> Nicotinamide + Protein lysine + O-Acetyl-ADP-ribose + H+ (R10634, EC 2.3.1.286). Catalysed by NAD-dependent protein deacetylase/lipoamidase: M1627_0267.
  dGDP <=> dGTP. dGTP + Pyruvate <=> dGDP + Phosphoenolpyruvate (R01858, EC 2.7.1.40). Catalysed by pyruvate kinase: M1627_1292.
  dCDP <=> dCMP. ATP + dCMP <=> ADP + dCDP (R01665, EC 2.7.4.25). Catalysed by CMP/dCMP kinase: M1627_1497.
  4-Methyl-2-oxopentanoate <=> 3-Methylbutanoyl-CoA. 4-Methyl-2-oxopentanoate + CoA + 2 Oxidized ferredoxin <=> 3-Methylbutanoyl-CoA + CO2 + 2 Reduced ferredoxin + H+ (R08566, EC 1.2.7.7). Catalysed by 2-oxoisovalerate ferredoxin oxidoreductase alpha subunit: M1627_0380.
  Formate <=> CO2. Formate + NAD+ <=> H+ + CO2 + NADH (R00519, EC 1.17.1.9). Catalysed by formate dehydrogenase major subunit: M1627_1257, M1627_2542.
  4-Guanidinobutanamide <=> 4-Guanidinobutanoate. 4-Guanidinobutanamide + H2O <=> 4-Guanidinobutanoate + Ammonia (R03180, EC 3.5.1.4). Catalysed by amidase: M1627_0353.
  Indole <=> L-Tryptophan. L-Serine + Indole <=> L-Tryptophan + H2O (R00674, EC 4.2.1.20). Catalysed by tryptophan synthase alpha chain: M1627_1381; tryptophan synthase beta chain: M1627_1151, M1627_1382.
  D-Glucono-1,5-lactone <=> beta-D-Glucose. beta-D-Glucose + NAD+ <=> D-Glucono-1,5-lactone + NADH + H+ (R01520, EC 1.1.1.47). Catalysed by glucose 1-dehydrogenase: M1627_2704.
  D-Glucono-1,5-lactone <=> beta-D-Glucose. beta-D-Glucose + NADP+ <=> D-Glucono-1,5-lactone + NADPH + H+ (R01521, EC 1.1.1.47). Catalysed by glucose 1-dehydrogenase: M1627_2704.
  D-Glucono-1,5-lactone <=> D-Glucose. D-Glucose + NADP+ <=> D-Glucono-1,5-lactone + NADPH + H+ (R07147, EC 1.1.1.359). Catalysed by aldose 1-dehydrogenase [NAD(P)+]: M1627_2236, M1627_2394, M1627_2431.
  Thiamine <=> 5-(2-Hydroxyethyl)-4-methylthiazole + 4-Amino-5-hydroxymethyl-2-methylpyrimidine. Thiamine + H2O <=> 4-Amino-5-hydroxymethyl-2-methylpyrimidine + 5-(2-Hydroxyethyl)-4-methylthiazole + H+ (R02133, EC 3.5.99.2). Catalysed by thiaminase (transcriptional activator TenA): M1627_0023, M1627_2767.
  4-Amino-5-aminomethyl-2-methylpyrimidine <=> 4-Amino-5-hydroxymethyl-2-methylpyrimidine. 4-Amino-5-aminomethyl-2-methylpyrimidine + H2O <=> 4-Amino-5-hydroxymethyl-2-methylpyrimidine + Ammonia (R09993, EC 3.5.99.2). Catalysed by thiaminase (transcriptional activator TenA): M1627_0023, M1627_2767.
  3-Oxopimeloyl-CoA <=> Glutaryl-CoA. 3-Oxopimeloyl-CoA + CoA <=> Glutaryl-CoA + Acetyl-CoA (R05586, EC 2.3.1.16). Catalysed by acetyl-CoA acyltransferase: M1627_0287.
  Biotin <=> Biotinyl-5'-AMP. ATP + Biotin <=> Diphosphate + Biotinyl-5'-AMP (R01074, EC 6.3.4.15). Catalysed by BirA family transcriptional regulator, biotin operon repressor / biotin---[acetyl-CoA-carboxylase] ligase: M1627_1589.
  Biotinyl-5'-AMP <=> Holo-[carboxylase]. Biotinyl-5'-AMP + Apo-[carboxylase] <=> AMP + Holo-[carboxylase] (R05145, EC 6.3.4.15). Catalysed by BirA family transcriptional regulator, biotin operon repressor / biotin---[acetyl-CoA-carboxylase] ligase: M1627_1589.
  Starch <=> alpha-D-Glucose. Starch + H2O <=> D-Glucose + Starch (R01790, EC 3.2.1.3). Catalysed by glucoamylase: M1627_0261.
  Starch <=> Dextrin. Starch <=> Dextrin + Maltose (R02112, EC 3.2.1.1). Catalysed by alpha-amylase: M1627_1286.
  Maltodextrin <=> Maltose. Maltodextrin + H2O <=> Maltose (R11262, EC 3.2.1.1). Catalysed by alpha-amylase: M1627_1286.
  Maltose <=> D-Glucose. Maltose + H2O <=> 2 D-Glucose (R00028, EC 3.2.1.20). Catalysed by alpha-glucosidase: M1627_2386.
  S-Adenosyl-L-homocysteine <=> S-Inosyl-L-homocysteine. S-Adenosyl-L-homocysteine + H2O <=> S-Inosyl-L-homocysteine + Ammonia (R00193, EC 3.5.4.28). Catalysed by 5-methylthioadenosine/S-adenosylhomocysteine deaminase: M1627_1574.
  4a-Hydroxytetrahydrobiopterin <=> Dihydrobiopterin. 4a-Hydroxytetrahydrobiopterin <=> Dihydrobiopterin + H2O (R04734, EC 4.2.1.96). Catalysed by 4a-hydroxytetrahydrobiopterin dehydratase: M1627_0005.
  Naringenin 7-O-beta-D-glucoside <=> Naringin. Naringin + H2O <=> Naringenin 7-O-beta-D-glucoside + beta-L-Rhamnose (R13064, EC 3.2.1.40). Catalysed by alpha-L-rhamnosidase: M1627_2413.
  Naringenin <=> Naringenin 7-O-beta-D-glucoside. Naringenin 7-O-beta-D-glucoside + H2O <=> Naringenin + beta-D-Glucose (R13081, EC 3.2.1.21). Catalysed by beta-glucosidase: M1627_2401.
  (2R)-3-Sulfolactate <=> Pyruvate. (2R)-3-Sulfolactate <=> Pyruvate + HSO3- (R07633, EC 4.4.1.24). Catalysed by (2R)-sulfolactate sulfo-lyase subunit alpha: M1627_0445; (2R)-sulfolactate sulfo-lyase subunit beta: M1627_0446.
  (S)-4-Hydroxymandelonitrile <=> Dhurrin. Dhurrin + H2O <=> (S)-4-Hydroxymandelonitrile + beta-D-Glucose (R10035, EC 3.2.1.21). Catalysed by beta-glucosidase: M1627_2401.
  Reduced FMN <=> Dimethylbenzimidazole. Reduced FMN + Oxygen <=> Dimethylbenzimidazole + D-Erythrose 4-phosphate + H2O (R09083, EC 1.13.11.79). Catalysed by 5,6-dimethylbenzimidazole synthase: M1627_2797.
  Reduced FMN <=> Prenylated FMNH2. Dimethylallyl phosphate + Reduced FMN <=> Prenylated FMNH2 + Orthophosphate (R11225, EC 2.5.1.129). Catalysed by flavin prenyltransferase: M1627_1784.
  Molybdoenzyme molybdenum cofactor <=> Guanylyl molybdenum cofactor. Molybdoenzyme molybdenum cofactor + GTP <=> Guanylyl molybdenum cofactor + Diphosphate (R11581, EC 2.7.7.77). Catalysed by molybdenum cofactor guanylyltransferase: M1627_1576.
  Molybdoenzyme molybdenum cofactor <=> Cytidylyl molybdenum cofactor. Molybdoenzyme molybdenum cofactor + CTP <=> Cytidylyl molybdenum cofactor + Diphosphate (R11582, EC 2.7.7.76). Catalysed by molybdenum cofactor cytidylyltransferase: M1627_0222.
  Propanoate <=> Propanoyl-CoA. ATP + Propanoate + CoA <=> ADP + Orthophosphate + Propanoyl-CoA (R00920, EC 6.2.1.13). Catalysed by acetate---CoA ligase (ADP-forming): M1627_0737.
  Propanoate <=> Propanoyl-CoA. ATP + Propanoate + CoA <=> AMP + Diphosphate + Propanoyl-CoA (R00925, EC 6.2.1.1). Catalysed by acetyl-CoA synthetase: M1627_0033, M1627_0667, M1627_0676, M1627_0686, M1627_0708, M1627_0813, M1627_0844, M1627_0916, M1627_2521.
  myo-Inositol 4-phosphate <=> myo-Inositol. myo-Inositol 4-phosphate + H2O <=> myo-Inositol + Orthophosphate (R01186, EC 3.1.3.25). Catalysed by myo-inositol-1(or 4)-monophosphatase: M1627_0210.
  5-Hydroxy-N-formylkynurenine <=> 5-Hydroxykynurenine. 5-Hydroxy-N-formylkynurenine + H2O <=> 5-Hydroxykynurenine + Formate (R04911, EC 3.5.1.9). Catalysed by arylformamidase: M1627_0876.
  3,4-Dihydroxymandelaldehyde <=> 3,4-Dihydroxyphenylethyleneglycol. 3,4-Dihydroxyphenylethyleneglycol + NAD+ <=> 3,4-Dihydroxymandelaldehyde + NADH + H+ (R04880, EC 1.1.1.1). Catalysed by alcohol dehydrogenase, propanol-preferring: M1627_0291, M1627_0408, M1627_0913.
  Creatinine <=> Creatine. Creatinine + H2O <=> Creatine (R01884, EC 3.5.2.10). Catalysed by creatinine amidohydrolase: M1627_2533.
  Creatinine <=> N-Methylhydantoin. Creatinine + H2O <=> N-Methylhydantoin + Ammonia (R02922, EC 3.5.4.21). Catalysed by cytosine/creatinine deaminase: M1627_2607.
  N-Methylhydantoin <=> N-Carbamoylsarcosine. ATP + N-Methylhydantoin + 2 H2O <=> ADP + Orthophosphate + N-Carbamoylsarcosine (R03187, EC 3.5.2.14). Catalysed by N-methylhydantoinase A: M1627_0576, M1627_2487; N-methylhydantoinase B: M1627_0575, M1627_2488.
  L-Glutamate 5-semialdehyde <=> L-Glutamate. L-Glutamate 5-semialdehyde + NAD+ + H2O <=> L-Glutamate + NADH + H+ (R00245, EC 1.2.1.88). Catalysed by 1-pyrroline-5-carboxylate dehydrogenase: M1627_0412.
  Lactose <=> alpha-D-Glucose + D-Galactose. Lactose + H2O <=> alpha-D-Glucose + D-Galactose (R01678, EC 3.2.1.23). Catalysed by beta-galactosidase: M1627_2417.
  sn-Glycerol 3-phosphate <=> Glycerol. ATP + Glycerol <=> ADP + sn-Glycerol 3-phosphate (R00847, EC 2.7.1.30). Catalysed by glycerol kinase: M1627_0518.
  sn-Glycerol 3-phosphate <=> Glycerone phosphate. sn-Glycerol 3-phosphate + FAD <=> Glycerone phosphate + FADH2 (R00848, EC 1.1.5.3). Catalysed by glycerol-3-phosphate dehydrogenase: M1627_0315; glycerol-3-phosphate dehydrogenase subunit C: M1627_2723.
  Acylglycerone phosphate <=> O-Alkylglycerone phosphate. Acylglycerone phosphate + Long-chain alcohol <=> O-Alkylglycerone phosphate + Long-chain acid anion (R04311, EC 2.5.1.26). Catalysed by alkyldihydroxyacetonephosphate synthase: M1627_0891.
  [Glycine cleavage system H]-N6-octanoyl-L-lysine <=> Dihydrolipoylprotein (R12691). Catalysed by lipoyl synthase: M1627_1177; lipoyl synthase: M1627_1176.
  N-Acetyl-D-glucosamine 6-phosphate <=> D-Glucosamine 6-phosphate. N-Acetyl-D-glucosamine 6-phosphate + H2O <=> D-Glucosamine 6-phosphate + Acetate (R02059, EC 3.5.1.25). Catalysed by N-acetylglucosamine-6-phosphate deacetylase: M1627_2695.
  D-Glucose 6-phosphate <=> D-Fructose 6-phosphate (R00771, EC 5.3.1.9). Catalysed by glucose/mannose-6-phosphate isomerase: M1627_0092.
  D-Glucose 6-phosphate <=> 1D-myo-Inositol 3-phosphate (R07324, EC 5.5.1.4). Catalysed by myo-inositol-1-phosphate synthase: M1627_1384, M1627_1888.
  Lactosylceramide <=> Glucosylceramide. Lactosylceramide + H2O <=> Glucosylceramide + D-Galactose (R03355, EC 3.2.1.23). Catalysed by beta-galactosidase: M1627_2417.
  Glutathione <=> Cys-Gly. Glutathione + H2O <=> Cys-Gly + L-Glutamate (R00494, EC 3.4.19.13). Catalysed by gamma-glutamyltranspeptidase / glutathione hydrolase: M1627_2223.
  Glutathione <=> (5-L-Glutamyl)-L-amino acid. Glutathione + L-Amino acid <=> Cys-Gly + (5-L-Glutamyl)-L-amino acid (R01262, EC 2.3.2.2). Catalysed by gamma-glutamyltranspeptidase / glutathione hydrolase: M1627_2223.
  R-S-Glutathione <=> R-S-Cysteinylglycine. R-S-Glutathione + H2O <=> R-S-Cysteinylglycine + L-Glutamate (R03916, EC 2.3.2.2). Catalysed by gamma-glutamyltranspeptidase / glutathione hydrolase: M1627_2223.
  Peptide <=> L-Proline. Peptide + H2O <=> L-Proline + Peptide (R00135, EC 3.4.11.5). Catalysed by proline iminopeptidase: M1627_2326.
  L-Asparagine <=> L-Aspartate. L-Asparagine + H2O <=> L-Aspartate + Ammonia (R00485, EC 3.5.1.1). Catalysed by L-asparaginase / beta-aspartyl-peptidase: M1627_0147.
  ITP <=> IDP. ITP + H2O <=> IDP + Orthophosphate (R00719, EC 3.6.1.73). Catalysed by inosine/xanthosine triphosphatase: M1627_0048.
  ITP <=> IMP. ITP + H2O <=> IMP + Diphosphate (R00720, EC 3.6.1.66). Catalysed by XTP/dITP diphosphohydrolase: M1627_1791.
  ITP <=> IDP. ATP + IDP <=> ADP + ITP (R00722, EC 2.7.4.6). Catalysed by nucleoside-diphosphate kinase: M1627_1985.
  Ethanol <=> Acetaldehyde. Ethanol + NAD+ <=> Acetaldehyde + NADH + H+ (R00754, EC 1.1.1.1). Catalysed by alcohol dehydrogenase, propanol-preferring: M1627_0291, M1627_0408, M1627_0913.
  D-Sorbitol <=> D-Fructose. D-Sorbitol + NAD+ <=> D-Fructose + NADH + H+ (R00875, EC 1.1.1.14). Catalysed by L-iditol 2-dehydrogenase: M1627_2210.
  Dolichyl phosphate D-mannose <=> GDP-mannose + Dolichyl phosphate. GDP-mannose + Dolichyl phosphate <=> GDP + Dolichyl phosphate D-mannose (R01009, EC 2.4.1.83). Catalysed by dolichol-phosphate mannosyltransferase: M1627_2206.
  D-Ribose <=> D-Ribose 5-phosphate. ATP + D-Ribose <=> ADP + D-Ribose 5-phosphate (R01051, EC 2.7.1.15). Catalysed by ribokinase: M1627_0238, M1627_2193.
  ADP-ribose <=> D-Ribose 5-phosphate. ADP-ribose + H2O <=> AMP + D-Ribose 5-phosphate (R01054, EC 3.6.1.13, 3.6.1.-). Catalysed by ADP-ribose diphosphatase: M1627_2836.
  2-Oxosuccinamate <=> Oxaloacetate. 2-Oxosuccinamate + H2O <=> Oxaloacetate + Ammonia (R00348, EC 3.5.1.3). Catalysed by omega-amidase: M1627_2166.
  5-Methylcytosine <=> Thymine. 5-Methylcytosine + H2O <=> Thymine + Ammonia (R01411, EC 3.5.4.1). Catalysed by cytosine/creatinine deaminase: M1627_2607.
  2-Dehydro-3-deoxy-D-xylonate <=> D-Arabinonate. D-Arabinonate <=> 2-Dehydro-3-deoxy-D-xylonate + H2O (R03032, EC 4.2.1.5). Catalysed by D-arabinonate dehydratase: M1627_2320.
  D-Arabinono-1,4-lactone <=> D-Arabinose. D-Arabinose + NADP+ <=> D-Arabinono-1,4-lactone + NADPH + H+ (R01575, EC 1.1.1.427). Catalysed by D-arabinose 1-dehydrogenase (NADP+): M1627_0588.
  2-Dehydro-3-deoxy-D-xylonate <=> 2,5-Dioxopentanoate. 2-Dehydro-3-deoxy-D-xylonate <=> 2,5-Dioxopentanoate + H2O (R09186, EC 4.2.1.141). Catalysed by 2-dehydro-3-deoxy-D-arabinonate dehydratase: M1627_2324.
  Cob(I)alamin <=> Cobamide coenzyme. ATP + Cob(I)alamin <=> Triphosphate + Cobamide coenzyme (R01492, EC 2.5.1.17). Catalysed by cob(I)alamin adenosyltransferase: M1627_1658, M1627_1845.
  O-Acetyl-L-homoserine <=> L-Homocysteine. O-Acetyl-L-homoserine + Thiosulfate + Thioredoxin + H+ <=> L-Homocysteine + Sulfite + Thioredoxin disulfide + Acetate (R02026). Catalysed by cystathionine gamma-synthase: M1627_0165.
  Nicotinamide D-ribonucleotide <=> NAD+. ATP + Nicotinamide D-ribonucleotide <=> Diphosphate + NAD+ (R00137, EC 2.7.7.1). Catalysed by nicotinamide-nucleotide adenylyltransferase: M1627_1962.
  L-Rhamnonate <=> 2-Dehydro-3-deoxy-L-rhamnonate. L-Rhamnonate <=> 2-Dehydro-3-deoxy-L-rhamnonate + H2O (R03774, EC 4.2.1.90). Catalysed by L-rhamnonate dehydratase: M1627_0587.
  beta-D-Fructose 6-phosphate <=> alpha-D-Glucose 6-phosphate. alpha-D-Glucose 6-phosphate <=> beta-D-Fructose 6-phosphate (R02740, EC 5.3.1.9). Catalysed by glucose/mannose-6-phosphate isomerase: M1627_0092.
  2-Deoxy-D-ribose 5-phosphate <=> Deoxyribose. 2-Deoxy-D-ribose 5-phosphate + ADP <=> Deoxyribose + ATP (R02750, EC 2.7.1.15). Catalysed by ribokinase: M1627_0238, M1627_2193.
  3-Oxoacyl-[acyl-carrier protein] <=> (3R)-3-Hydroxyacyl-[acyl-carrier protein]. (3R)-3-Hydroxyacyl-[acyl-carrier protein] + NADP+ <=> 3-Oxoacyl-[acyl-carrier protein] + NADPH + H+ (R02767, EC 1.1.1.100). Catalysed by 3-oxoacyl-[acyl-carrier protein] reductase: M1627_0086, M1627_0100, M1627_0290, M1627_1299, M1627_2328.
  XTP <=> Xanthosine 5'-phosphate. XTP + H2O <=> Xanthosine 5'-phosphate + Diphosphate (R02720, EC 3.6.1.66). Catalysed by XTP/dITP diphosphohydrolase: M1627_1791.
  Vinylacetyl-CoA <=> Crotonoyl-CoA (R03031, EC 5.3.3.3). Catalysed by 4-hydroxybutyryl-CoA dehydratase / vinylacetyl-CoA-Delta-isomerase: M1627_0293, M1627_2638.
  O-Acetyl-L-homoserine <=> L-Cystathionine. O-Acetyl-L-homoserine + L-Cysteine <=> L-Cystathionine + Acetate (R03217, EC 2.5.1.48). Catalysed by cystathionine gamma-synthase: M1627_0165.
  3-Hydroxyphenylacetate <=> 3,4-Dihydroxyphenylacetate. 3-Hydroxyphenylacetate + Oxygen + NADH + H+ <=> 3,4-Dihydroxyphenylacetate + NAD+ + H2O (R03299, EC 1.14.14.9). Catalysed by 4-hydroxyphenylacetate 3-monooxygenase: M1627_0691.
  2-Carboxy-2,5-dihydro-5-oxofuran-2-acetate <=> 2-Oxo-2,3-dihydrofuran-5-acetate. 2-Carboxy-2,5-dihydro-5-oxofuran-2-acetate <=> 2-Oxo-2,3-dihydrofuran-5-acetate + CO2 (R03470, EC 4.1.1.44). Catalysed by 4-carboxymuconolactone decarboxylase: M1627_2504.
  Carbamate <=> Carbamoyl phosphate. ATP + Carbamate <=> ADP + Carbamoyl phosphate (R01395, EC 6.3.5.5). Catalysed by carbamoyl-phosphate synthase large subunit: M1627_1608; carbamoyl-phosphate synthase small subunit: M1627_1609.
  L-Selenocysteine <=> L-Alanine + Hydrogen selenide. L-Selenocysteine + Reduced acceptor <=> Hydrogen selenide + L-Alanine + Acceptor (R03599, EC 4.4.1.16). Catalysed by cysteine desulfurase / selenocysteine lyase: M1627_0032.
  Phylloquinone <=> Phylloquinol. Phylloquinone + NADH + H+ <=> Phylloquinol + NAD+ (R03816, EC 1.6.5.2). Catalysed by NAD(P)H dehydrogenase (quinone): M1627_2294.
  Glutaminyl-tRNA <=> L-Glutamyl-tRNA(Gln). Glutaminyl-tRNA + L-Glutamate + Orthophosphate + ADP <=> L-Glutamyl-tRNA(Gln) + L-Glutamine + ATP + H2O (R03905, EC 6.3.5.7). Catalysed by aspartyl-tRNA(Asn)/glutamyl-tRNA(Gln) amidotransferase subunit A: M1627_1319, M1627_1427; aspartyl-tRNA(Asn)/glutamyl-tRNA(Gln) amidotransferase subunit B: M1627_1981; aspartyl-tRNA(Asn)/glutamyl-tRNA(Gln) amidotransferase subunit C: M1627_1318; glutamyl-tRNA(Gln) amidotransferase subunit E: M1627_1340; glutamyl-tRNA(Gln) amidotransferase subunit D: M1627_1339.
  2-Hydroxyglutarate <=> 2-Hydroxyglutaryl-CoA. Acetyl-CoA + 2-Hydroxyglutarate <=> Acetate + 2-Hydroxyglutaryl-CoA (R04000, EC 2.8.3.12). Catalysed by glutaconate CoA-transferase, subunit A: M1627_1205; glutaconate CoA-transferase, subunit B: M1627_1204.
  3-Hydroxyisovaleryl-CoA <=> 3-Methylcrotonyl-CoA. 3-Hydroxyisovaleryl-CoA <=> 3-Methylcrotonyl-CoA + H2O (R04137, EC 4.2.1.17). Catalysed by enoyl-CoA hydratase: M1627_2742.
  (2S,3S)-3-Hydroxy-2-methylbutanoyl-CoA <=> 2-Methylbut-2-enoyl-CoA. (2S,3S)-3-Hydroxy-2-methylbutanoyl-CoA <=> 2-Methylbut-2-enoyl-CoA + H2O (R04204, EC 4.2.1.17). Catalysed by enoyl-CoA hydratase: M1627_2742.
  2-Methylbut-2-enoyl-CoA <=> (S)-2-Methylbutanoyl-CoA. (S)-2-Methylbutanoyl-CoA + Acceptor <=> 2-Methylbut-2-enoyl-CoA + Reduced acceptor (R03172, EC 1.3.8.7). Catalysed by acyl-CoA dehydrogenase: M1627_2301.
  Phenylpropanoate <=> cis-3-(Carboxy-ethyl)-3,5-cyclo-hexadiene-1,2-diol. Phenylpropanoate + Oxygen + NADH + H+ <=> cis-3-(Carboxy-ethyl)-3,5-cyclo-hexadiene-1,2-diol + NAD+ (R06782, EC 1.14.12.19). Catalysed by 3-phenylpropionate/trans-cinnamate dioxygenase ferredoxin reductase component: M1627_0334.
  L-Selenocysteine <=> L-Selenocystathionine. O-Phosphorylhomoserine + L-Selenocysteine <=> L-Selenocystathionine + Orthophosphate (R04944, EC 2.5.1.48). Catalysed by cystathionine gamma-synthase: M1627_0165.
  Selenohomocysteine <=> L-Selenomethionine. Selenohomocysteine + 5-Methyltetrahydropteroyltri-L-glutamate <=> L-Selenomethionine + Tetrahydropteroyltri-L-glutamate (R09365, EC 2.1.1.14). Catalysed by 5-methyltetrahydropteroyltriglutamate--homocysteine methyltransferase: M1627_1812, M1627_1813.
  L-Selenomethionine <=> Selenomethionyl-tRNA(Met). ATP + L-Selenomethionine + tRNA(Met) <=> AMP + Diphosphate + Selenomethionyl-tRNA(Met) (R04773, EC 6.1.1.10). Catalysed by methionyl-tRNA synthetase: M1627_1686.
  L-Selenocysteine <=> L-Selenocystathionine. O-Succinyl-L-homoserine + L-Selenocysteine <=> L-Selenocystathionine + Succinate (R04946, EC 2.5.1.48). Catalysed by cystathionine gamma-synthase: M1627_0165.
  D-Urobilinogen <=> Bilirubin beta-diglucuronide. Bilirubin beta-diglucuronide + 2 H2O + 3 Reduced acceptor <=> D-Urobilinogen + 2 D-Glucuronate + 3 Acceptor (R04979, EC 3.2.1.31). Catalysed by beta-glucuronidase: M1627_2398.
  trans-3-Chloroallyl aldehyde <=> trans-3-Chloro-2-propene-1-ol. trans-3-Chloro-2-propene-1-ol + NAD+ <=> trans-3-Chloroallyl aldehyde + NADH + H+ (R05233, EC 1.1.1.1). Catalysed by alcohol dehydrogenase, propanol-preferring: M1627_0291, M1627_0408, M1627_0913.
  cis-3-Chloroallyl aldehyde <=> cis-3-Chloro-2-propene-1-ol. cis-3-Chloro-2-propene-1-ol + NAD+ <=> cis-3-Chloroallyl aldehyde + NADH + H+ (R05234, EC 1.1.1.1). Catalysed by alcohol dehydrogenase, propanol-preferring: M1627_0291, M1627_0408, M1627_0913.
  2-Chloromaleylacetate <=> 2-Maleylacetate. 2-Chloromaleylacetate + NADH <=> 2-Maleylacetate + NAD+ + Cl- (R05355, EC 1.3.1.32). Catalysed by maleylacetate reductase: M1627_0282.
  cis-2-Chloro-4-carboxymethylenebut-2-en-1,4-olide <=> 2-Chloromaleylacetate. cis-2-Chloro-4-carboxymethylenebut-2-en-1,4-olide + H2O <=> 2-Chloromaleylacetate (R05511, EC 3.1.1.45). Catalysed by carboxymethylenebutenolidase: M1627_0485.
  Cobalt-precorrin 3 <=> Cobalt-precorrin 4. Cobalt-precorrin 3 + S-Adenosyl-L-methionine <=> Cobalt-precorrin 4 + S-Adenosyl-L-homocysteine (R05809, EC 2.1.1.131). Catalysed by precorrin-3B C17-methyltransferase / cobalt-factor III methyltransferase: M1627_0112.
  (R)-Lipoate <=> Lipoyl-AMP. ATP + (R)-Lipoate <=> Diphosphate + Lipoyl-AMP (R07770, EC 6.3.1.20). Catalysed by lipoate---protein ligase: M1627_1178, M1627_1223, M1627_2290, M1627_2293.
  4-Fluoromuconolactone <=> 2-Maleylacetate. 4-Fluoromuconolactone + H2O <=> 2-Maleylacetate + Hydrofluoric acid (R08121, EC 3.1.1.45). Catalysed by carboxymethylenebutenolidase: M1627_0485.
  Linamarin <=> Acetone cyanohydrin. Linamarin + H2O <=> Acetone cyanohydrin + beta-D-Glucose (R10040, EC 3.2.1.21). Catalysed by beta-glucosidase: M1627_2401.
  (R)-Lipoate <=> Enzyme N6-(lipoyl)lysine. ATP + (R)-Lipoate + [Lipoyl-carrier protein]-L-lysine <=> Protein N6-(lipoyl)lysine + AMP + Diphosphate (R11143, EC 6.3.1.20). Catalysed by lipoate---protein ligase: M1627_1178, M1627_1223, M1627_2290, M1627_2293.
  (R)-Lipoate <=> Lipoylprotein. ATP + (R)-Lipoate + Glycine cleavage system H <=> Lipoylprotein + AMP + Diphosphate (R12433, EC 6.3.1.20). Catalysed by lipoate---protein ligase: M1627_1178, M1627_1223, M1627_2290, M1627_2293.
  Dihydrolipoate <=> Dihydrolipoyl-AMP. ATP + Dihydrolipoate <=> Dihydrolipoyl-AMP + Diphosphate (R12434). Catalysed by lipoate---protein ligase: M1627_1178, M1627_1223, M1627_2290, M1627_2293.
  Daidzin <=> Daidzein. Daidzin + H2O <=> Daidzein + beta-D-Glucose (R13051, EC 3.2.1.21). Catalysed by beta-glucosidase: M1627_2401.

[Other genes on the map]
  M1627_0786: plasma-membrane proton-efflux P-type ATPase [K01535; EC 7.1.2.1]
  M1627_1682: ATP synthase, A subunit [K02117; EC 7.1.2.2, 7.2.2.1]
  M1627_1681: ATP synthase, B subunit [K02118]
  M1627_1680: V-type ATPase, D subunit [K02120]
  M1627_1683: H+transporting two-sector ATPase E subunit [K02121]
  M1627_1684: Vacuolar H+transporting two-sector ATPase F subunit [K02122]
  M1627_1685: V-type ATPase 116 kDa subunit [K02123]
  M1627_1678: H+transporting two-sector ATPase C subunit [K02124]
  M1627_2298: FAD-dependent pyridine nucleotide-disulphide oxidoreductase [K03885; EC 1.6.5.9]
  M1627_0768: TQO small subunit DoxA domain protein [K16936; EC 1.8.5.2]
  M1627_0769: TQO small subunit DoxD [K16937; EC 1.8.5.2]
  M1627_2347: TQO small subunit DoxD [K16937; EC 1.8.5.2]
  M1627_2712: quinol oxidase (SoxABC), cytochrome b subunit, C-terminal part (SoxC) [K24007]
  M1627_2711: Cytochrome b/b6 domain protein [K24008]
  M1627_2710: cytochrome c oxidase subunit I [K24009; EC 7.1.1.4]
  M1627_2709: cytochrome c oxidase subunit II [K24010; EC 7.1.1.4]
  M1627_2456: Cytochrome-c oxidase [K24011; EC 7.1.1.4]

[Modules complete in this genome]
  Tryptophan biosynthesis, chorismate => tryptophan (M00023)
  C10-C20 isoprenoid biosynthesis, bacteria (M00364)
  C10-C20 isoprenoid biosynthesis, archaea (M00365)
  Lysine biosynthesis, mediated by LysW, 2-aminoadipate => lysine (M00031)
  Adenine ribonucleotide biosynthesis, IMP => ADP,ATP (M00049)
  De novo pyrimidine biosynthesis, glutamine (+ PRPP) => UMP (M00051)
  Pyrimidine ribonucleotide biosynthesis, UMP => UDP/UTP,CDP/CTP (M00052)
  Non-phosphorylative Entner-Doudoroff pathway, gluconate/galactonate => glycerate (M00309)
  Deoxyribonucleotide biosynthesis, ADP/GDP/CDP/UDP => dATP/dGTP/dCTP/dUTP (M00053)
  beta-Oxidation, acyl-CoA synthesis (M00086)
  Succinate dehydrogenase, prokaryotes (M00149)
  Citrate cycle, first carbon oxidation, oxaloacetate => 2-oxoglutarate (M00010)
  Citrate cycle, second carbon oxidation, 2-oxoglutarate => oxaloacetate (M00011)
  Glyoxylate cycle (M00012)
  Glycolysis, core module involving three-carbon compounds (M00002)
  Gluconeogenesis, oxaloacetate => fructose-6P (M00003)
  PRPP biosynthesis, ribose-5P => PRPP (M00005)
  Hydroxypropionate-hydroxybutylate cycle (M00375)
  Citrate cycle (TCA cycle, Krebs cycle) (M00009)
  Threonine biosynthesis, aspartate => homoserine => threonine (M00018)
  C5 isoprenoid biosynthesis, mevalonate pathway (M00095)
  Lycopene biosynthesis, geranylgeranyl-PP => lycopene (M00097)
  Propanoyl-CoA metabolism, propanoyl-CoA => succinyl-CoA (M00741)
  Ornithine biosynthesis, mediated by LysW, glutamate => ornithine (M00763)
  Glycine cleavage system (M00621)
  Semi-phosphorylative Entner-Doudoroff pathway, gluconate/galactonate => glycerate-3P (M00633)
  Pentose phosphate pathway, archaea, fructose-6P => ribose-5P (M00580)
  Leucine biosynthesis, 2-oxoisovalerate => 2-oxoisocaproate (M00432)
  CAM (Crassulacean acid metabolism), dark (M00168)
  Pyruvate oxidation, pyruvate => acetyl-CoA (M00307)
  Arginine biosynthesis, ornithine => arginine (M00844)
  dTDP-L-Rha biosynthesis, Glc-1P => dTDP-L-Rha (M00793)
  Molybdenum cofactor biosynthesis, GTP => molybdenum cofactor (M00880)
  UDP-GlcNAc biosynthesis, prokaryotes, Fru-6P => UDP-GlcNAc (M00909)
  Pyridoxal phosphate biosynthesis, R5P + glyceraldehyde-3P + glutamine => pyridoxal-P (M00916)
  Thiamine biosynthesis, archaea, AIR (+ NAD+) => TMP/TPP (M00896)
  UDP-GalNAc biosynthesis, Fru-6P => UDP-GalNAc (M01002)
  GDP-Man biosynthesis, Fru-6P => GDP-Man (M01000)
  Sulfur reduction, sulfur => sulfide (M00986)

[Related pathways]
  Glycolysis / Gluconeogenesis; Citrate cycle (TCA cycle); Pentose phosphate pathway; Pentose and glucuronate interconversions; Fructose and mannose metabolism; Galactose metabolism; Ascorbate and aldarate metabolism; Fatty acid biosynthesis; Fatty acid degradation; Ubiquinone and other terpenoid-quinone biosynthesis; Oxidative phosphorylation; Arginine biosynthesis; Purine metabolism; Pyrimidine metabolism; Alanine, aspartate and glutamate metabolism; Glycine, serine and threonine metabolism; Monobactam biosynthesis; Cysteine and methionine metabolism; Valine, leucine and isoleucine degradation; Valine, leucine and isoleucine biosynthesis; Lysine biosynthesis; Lysine degradation; Arginine and proline metabolism; Histidine metabolism; Tyrosine metabolism; Phenylalanine metabolism; Chlorocyclohexane and chlorobenzene degradation; Benzoate degradation; Fluorobenzoate degradation; Tryptophan metabolism; Phenylalanine, tyrosine and tryptophan biosynthesis; Novobiocin biosynthesis; beta-Alanine metabolism; Taurine and hypotaurine metabolism; Selenocompound metabolism; Cyanoamino acid metabolism; D-Amino acid metabolism; Glutathione metabolism; Starch and sucrose metabolism; Other glycan degradation; Amino sugar and nucleotide sugar metabolism; Streptomycin biosynthesis; Polyketide sugar unit biosynthesis; Acarbose and validamycin biosynthesis; Glycerolipid metabolism; Inositol phosphate metabolism; Glycerophospholipid metabolism; alpha-Linolenic acid metabolism; Pyruvate metabolism; Toluene degradation; Chloroalkane and chloroalkene degradation; Naphthalene degradation; Aminobenzoate degradation; Glyoxylate and dicarboxylate metabolism; Propanoate metabolism; Styrene degradation; Butanoate metabolism; C5-Branched dibasic acid metabolism; One carbon pool by folate; Methane metabolism; Carbon fixation by Calvin cycle; Other carbon fixation pathways; Thiamine metabolism; Riboflavin metabolism; Vitamin B6 metabolism; Nicotinate and nicotinamide metabolism; Pantothenate and CoA biosynthesis; Biotin metabolism; Lipoic acid metabolism; Folate biosynthesis; Porphyrin metabolism; Terpenoid backbone biosynthesis; Carotenoid biosynthesis; Pinene, camphor and geraniol degradation; Nitrogen metabolism; Sulfur metabolism; Degradation of flavonoids; Biosynthesis of various plant secondary metabolites
